Ether lipid metabolism - Salmonella enterica subsp. enterica serovar Gallinarum/pullorum CDC1983-67
KEGG pathway sega00565
Organism: Salmonella enterica subsp. enterica serovar Gallinarum/pullorum CDC1983-67 (Prokaryotes > Bacteria > Enterobacteria > Salmonella)
The steps and any description are KEGG's general ones. This genome's genes are matched to them by orthology.
Class: Metabolism > Lipid metabolism

Reactions
- O-1-Alk-1-enyl-2-acyl-sn-glycero-3-phosphoethanolamine => 1-(1-Alkenyl)-sn-glycero-3-phosphoethanolamine. O-1-Alk-1-enyl-2-acyl-sn-glycero-3-phosphoethanolamine + H2O <=> 1-(1-Alkenyl)-sn-glycero-3-phosphoethanolamine + Carboxylate (R07379, EC 3.1.1.4). Catalysed by phospholipase A1/A2: pldA (SPUCDC_3461).
- 1-Radyl-2-acyl-sn-glycero-3-phosphocholine => 1-Organyl-2-lyso-sn-glycero-3-phosphocholine. 1-Radyl-2-acyl-sn-glycero-3-phosphocholine + H2O <=> 1-Organyl-2-lyso-sn-glycero-3-phosphocholine + Carboxylate (R07387, EC 3.1.1.4). Catalysed by phospholipase A1/A2: pldA.
